Path2Models BMID000000140793: One carbon pool by folate
Organism: Methylibium petroleiphilum (strain PM1)
26 reactions and 34 genes.
The model assigns no subsystems; reactions are grouped by the KEGG pathway of their KEGG reaction, so a group may be only a fragment of its pathway. Arrows are two-way because the pipeline did not curate directions.

- (6R)-5,10-methylenetetrahydrofolate + dUMP <-> dTMP + dihydrofolate(2-) in the intracellular. 5,10-Methylenetetrahydrofolate:dUMP C-methyltransferase (EC 2.1.1.45), encoded by Mpe_A2051 or Mpe_B0137 or MetaCyc_GHBE_4010_MONOMER or MetaCyc_GHBE_1882_MONOMER or MetaCyc_GHBE_2078_MONOMER. KEGG R02101.
- H(+) + NADH(2-) + dihydrofolate(2-) <-> (6S)-5,6,7,8-tetrahydrofolate + NAD(+) in the intracellular. 5,6,7,8-tetrahydrofolate:NAD+ oxidoreductase (EC 1.5.1.3), encoded by Mpe_A2052 or Mpe_B0221. KEGG R00936.
- H(+) + NADH(2-) + folate <-> dihydrofolate(2-) + NAD(+) in the intracellular. dihydrofolate:NAD+ oxidoreductase (EC 1.5.1.3), encoded by Mpe_A2052 or Mpe_B0221. KEGG R02235.
- H(+) + dihydrofolate(2-) + NADPH <-> NADP(+) + (6S)-5,6,7,8-tetrahydrofolate in the intracellular. 5,6,7,8-tetrahydrofolate:NADP+ oxidoreductase (EC 1.5.1.3), encoded by Mpe_A2052 or Mpe_B0221 or MetaCyc_GHBE_4092_MONOMER or MetaCyc_GHBE_2079_MONOMER. KEGG R00939.
- H(+) + NADPH + folate <-> dihydrofolate(2-) + NADP(+) in the intracellular. dihydrofolate:NADP+ oxidoreductase (EC 1.5.1.3), encoded by Mpe_A2052 or Mpe_B0221. KEGG R02236.
- H(+) + (6R)-5,10-methylenetetrahydrofolate + NADPH <-> 5-methyltetrahydrofolate(2-) + NADP(+) in the intracellular. 5-methyltetrahydrofolate:NADP+ oxidoreductase (EC 1.5.1.20, 1.7.99.5), encoded by Mpe_A3288. KEGG R01224.
- L-methionine zwitterion + (6S)-5,6,7,8-tetrahydrofolate <-> homocysteine zwitterion + 5-methyltetrahydrofolate(2-) in the intracellular. 5-Methyltetrahydrofolate:L-homocysteine S-methyltransferase (EC 2.1.1.13, 2.1.1.14), encoded by Mpe_A0166 or Mpe_A0168 or MetaCyc_GHBE_166_MONOMER or MetaCyc_GHBE_168_MONOMER. KEGG R00946.
- H(+) + NADH(2-) + (6R)-5,10-methylenetetrahydrofolate <-> 5-methyltetrahydrofolate(2-) + NAD(+) in the intracellular. 5-methyltetrahydrofolate:NAD+ oxidoreductase (EC 1.5.1.20), encoded by Mpe_A3288 or MetaCyc_GHBE_3326_MONOMER. KEGG R07168.
- 2 H(+) + 2 reduced ferredoxin + (6R)-5,10-methylenetetrahydrofolate <-> 2 oxidized ferredoxin + 5-methyltetrahydrofolate(2-) in the intracellular. 5-methyltetrahydrofolate:ferredoxin oxidoreductase (EC 1.5.7.1), encoded by Mpe_A3288 or MetaCyc_GHBE_3326_MONOMER. KEGG R01217.
- H(+) + 5-methyltetrahydrofolate(2-) + dimethyl sulfide <-> trimethylsulfonium + (6S)-5,6,7,8-tetrahydrofolate in the intracellular. Trimethylsulfonium:tetrahydrofolate N-methyltransferase (EC 2.1.1.19), no gene assigned. KEGG R02573.
- H(+) + N(2)-formyl-N(1)-(5-phospho-D-ribosyl)glycinamide(2-) + (6S)-5,6,7,8-tetrahydrofolate <-> 10-formyltetrahydrofolate(2-) + N(1)-(5-phospho-D-ribosyl)glycinamide(1-) in the intracellular. 10-Formyltetrahydrofolate:5'-phosphoribosylglycinamide formyltransferase (EC 2.1.2.2), encoded by Mpe_A2638 or Mpe_A0485 or Mpe_A3264 or MetaCyc_GHBE_2670_MONOMER. KEGG R04325.
- 10-formyltetrahydrofolate(2-) + 5-amino-1-(5-phospho-D-ribosyl)imidazole-4-carboxamide(2-) <-> 5-formamido-1-(5-phospho-D-ribosyl)imidazole-4-carboxamide(2-) + (6S)-5,6,7,8-tetrahydrofolate in the intracellular. 10-Formyltetrahydrofolate:5'-phosphoribosyl-5-amino-4-imidazolecarboxamide formyltransferase (EC 2.1.2.3), encoded by Mpe_A0485 or Mpe_A2638 or Mpe_A3264 or MetaCyc_GHBE_491_MONOMER. KEGG R04560.
- (6R)-5,10-methylenetetrahydrofolate + H2O + glycine <-> L-serine + (6S)-5,6,7,8-tetrahydrofolate in the intracellular. 5,10-Methylenetetrahydrofolate:glycine hydroxymethyltransferase (EC 2.1.2.1), encoded by Mpe_A2938 or Mpe_A3262 or Mpe_A1433 or MetaCyc_GHBE_2973_MONOMER or MetaCyc_GHBE_3300_MONOMER. KEGG R00945.
- NH4(+) + dihydrolipoylprotein + (6R)-5,10-methylenetetrahydrofolate <-> (6S)-5,6,7,8-tetrahydrofolate + S(8)-aminomethyldihydrolipoylprotein in the intracellular. S-aminomethyldihydrolipoylprotein:(6S)-tetrahydrofolate aminomethyltransferase (ammonia-forming) (EC 2.1.2.10), encoded by Mpe_A1433 or Mpe_A2938 or Mpe_A3262. KEGG R04125.
- H2O + 10-formyltetrahydrofolate(2-) <-> H(+) + formate + (6S)-5,6,7,8-tetrahydrofolate in the intracellular. 10-Formyltetrahydrofolate amidohydrolase (EC 3.5.1.10), encoded by Mpe_A3546 or MetaCyc_GHBE_3591_MONOMER. KEGG R00944.
- ATP + formate + (6S)-5,6,7,8-tetrahydrofolate <-> 10-formyltetrahydrofolate(2-) + ADP + phosphate in the intracellular. Formate:tetrahydrofolate ligase (ADP-forming) (EC 3.5.4.9, 6.3.4.3), encoded by Mpe_A3264 or Mpe_A0485 or Mpe_A2638 or MetaCyc_GHBE_3302_MONOMER. KEGG R00943.
- H2O + (6R)-5,10-methenyltetrahydrofolate <-> H(+) + 10-formyltetrahydrofolate(2-) in the intracellular. 5,10-Methenyltetrahydrofolate 5-hydrolase (decyclizing) (EC 3.5.4.9, 6.3.4.3), encoded by Mpe_A2131 or MetaCyc_GHBE_2157_MONOMER. KEGG R01655.
- (6S)-5,6,7,8-tetrahydrofolate + N-formylmethionyl-tRNA(fMet) <-> 10-formyltetrahydrofolate(2-) + Met-tRNA(Met) in the intracellular. 10-Formyltetrahydrofolate:L-methionyl-tRNA N-formyltransferase (EC 2.1.2.9), encoded by Mpe_A0284. KEGG R03940.
- H2O + N(1)-(5-phospho-D-ribosyl)glycinamide(1-) + (6R)-5,10-methenyltetrahydrofolate <-> 2 H(+) + N(2)-formyl-N(1)-(5-phospho-D-ribosyl)glycinamide(2-) + (6S)-5,6,7,8-tetrahydrofolate in the intracellular. R04326 (EC 2.1.2.2), encoded by Mpe_A2638. KEGG R04326.
- 2 H(+) + 2 NADH(2-) + folate <-> (6S)-5,6,7,8-tetrahydrofolate + 2 NAD(+) in the intracellular. 5,6,7,8-tetrahydrofolate:NAD+ oxidoreductase (EC 1.5.1.3), encoded by Mpe_A2052 or Mpe_B0221. KEGG R00937.
- (6R)-5,10-methylenetetrahydrofolate + NAD(+) <-> NADH(2-) + (6R)-5,10-methenyltetrahydrofolate in the intracellular. 5,10-methylenetetrahydrofolate:NAD+ oxidoreductase (EC 1.5.1.15, 1.5.1.5), encoded by Mpe_A2131 or MetaCyc_GHBE_2157_MONOMER. KEGG R01218.
- (6R)-5,10-methylenetetrahydrofolate + NADP(+) <-> (6R)-5,10-methenyltetrahydrofolate + NADPH in the intracellular. 5,10-methylenetetrahydrofolate:NADP+ oxidoreductase (EC 1.5.1.5), encoded by Mpe_A2131 or MetaCyc_GHBE_2639_MONOMER or MetaCyc_GHBE_3297_MONOMER. KEGG R01220.
- H2O + (6R)-5,10-methenyltetrahydrofolate <-> H(+) + 5-Formyltetrahydrofolate in the intracellular. S-Aminomethyldihydrolipoylprotein:(6S)-tetrahydrofolate aminomethyltransferase (ammonia-forming) (EC 2.1.2.10), encoded by Mpe_A1433. KEGG R02300.
- 2 H(+) + 5-formimidoyltetrahydrofolate(2-) <-> NH4(+) + (6R)-5,10-methenyltetrahydrofolate in the intracellular. 5-Formiminotetrahydrofolate ammonia-lyase (cyclizing) (EC 4.3.1.4), encoded by MetaCyc_GHBE_3296_MONOMER. KEGG R02302.
- 2 H(+) + 2 NADPH + folate <-> 2 NADP(+) + (6S)-5,6,7,8-tetrahydrofolate in the intracellular. 5,6,7,8-tetrahydrofolate:NADP+ oxidoreductase (EC 1.5.1.3), encoded by Mpe_A2052 or Mpe_B0221. KEGG R00940.
- D-alanine zwitterion + (6R)-5,10-methylenetetrahydrofolate + H2O <-> 2-methylserine zwitterion + (6S)-5,6,7,8-tetrahydrofolate in the intracellular. 5,10-Methylenetetrahydrofolate:D-alanine 2-hydroxymethyltransferase (EC 2.1.2.7), encoded by Mpe_A1433 or Mpe_A2938 or Mpe_A3262. KEGG R01225.

Genes: Mpe_A2638, Mpe_A0485, Mpe_A3264, MetaCyc_GHBE_2670_MONOMER, MetaCyc_GHBE_491_MONOMER, Mpe_A2051, Mpe_B0137, MetaCyc_GHBE_4010_MONOMER, MetaCyc_GHBE_1882_MONOMER, MetaCyc_GHBE_2078_MONOMER, Mpe_A2938, Mpe_A3262, Mpe_A1433, MetaCyc_GHBE_2973_MONOMER, MetaCyc_GHBE_3300_MONOMER, Mpe_A0166, Mpe_A0168, MetaCyc_GHBE_166_MONOMER, MetaCyc_GHBE_168_MONOMER, Mpe_A3546, MetaCyc_GHBE_3591_MONOMER, Mpe_A2052, Mpe_B0221, MetaCyc_GHBE_4092_MONOMER, MetaCyc_GHBE_2079_MONOMER, Mpe_A3288, MetaCyc_GHBE_3326_MONOMER, Mpe_A2131, MetaCyc_GHBE_2157_MONOMER, MetaCyc_GHBE_2639_MONOMER, MetaCyc_GHBE_3297_MONOMER, Mpe_A0284, MetaCyc_GHBE_3302_MONOMER, MetaCyc_GHBE_3296_MONOMER